Butanoate metabolism in Massilia sp. WF1
Subsystem of 1406431.0 (lanl/friendlyNets), a genome-scale metabolic model of Massilia sp. WF1. It holds 3 reactions and 10 genes.
The model file names no subsystems; reactions are grouped by the subsystem or pathway that their identifiers have in BiGG, VMH, KEGG or MetaCyc, so a group may be only a fragment of its pathway.

reaction | equation | compartment | EC | gene rule | PMID
rxn00875_c0: Butanoyl-CoA:acetate CoA-transferase | Butyryl-CoA + Acetate ⇌ Butyrate + Acetyl-CoA | cytosol | 2.8.3.8 | WP_047825517.1 or WP_047825516.1 | -
rxn00160_c0: (R)-Malate:NAD+ oxidoreductase (decarboxylating) | D-Malate + NAD → NADH + CO2 + Pyruvate | cytosol | 1.1.1.83 | WP_047822730.1 or WP_047826051.1 | -
rxn00988_c0: Acetoacetate:CoA ligase (AMP-forming) | ATP + CoA + Acetoacetate → PPi + AMP + H+ + Acetoacetyl-CoA | cytosol | 6.2.1.16 | (WP_047826693.1 or WP_052234263.1 or WP_047825142.1 or WP_047826692.1 or WP_047821895.1) and WP_047825721.1 | -